One subsystem of bin_7_metaspades (gzampieri/coco_paper), a genome-scale metabolic model of an organism or community that the file does not name: 5 reactions and 4 genes.
The model file names no subsystems; reactions are grouped by the subsystem or pathway that their identifiers have in BiGG, VMH, KEGG or MetaCyc, so a group may be only a fragment of its pathway.

1. Phosphoglycerate dehydrogenase, EC 1.1.1.95
   3-Phospho-D-glycerate + Nicotinamide adenine dinucleotide → 3-Phosphohydroxypyruvate + H+ + Nicotinamide adenine dinucleotide - reduced  (cytosol)
   Genes: bin_7_metaspades__1_333

2. Phosphoserine transaminase, EC 2.6.1.52
   3-Phosphohydroxypyruvate + L-Glutamate → 2-Oxoglutarate + O-Phospho-L-serine  (cytosol)
   Genes: bin_7_metaspades__1_332

3. Phosphoserine phosphatase (L-serine), EC 3.1.3.3
   H2O + O-Phospho-L-serine → Phosphate + L-Serine  (cytosol)
   Genes: bin_7_metaspades__6_35

4. Glycine hydroxymethyltransferase, reversible, EC 2.1.2.1
   L-Serine + 5,6,7,8-Tetrahydrofolate ⇌ Glycine + H2O + 5,10-Methylenetetrahydrofolate  (cytosol)
   Genes: bin_7_metaspades__2_136

5. L-threonine dehydrogenase, EC 1.1.1.103
   Nicotinamide adenine dinucleotide + L-Threonine → L-2-Amino-3-oxobutanoate + H+ + Nicotinamide adenine dinucleotide - reduced  (cytosol)

Genes: bin_7_metaspades__2_136, bin_7_metaspades__1_333, bin_7_metaspades__1_332, bin_7_metaspades__6_35

Subsystem: Glycine and Serine Metabolism